Nucleotide interconversion in Lactobacillus rhamnosus HN001
Subsystem of AGORA2 Lactobacillus rhamnosus HN001, a genome-scale metabolic model of Lactobacillus rhamnosus HN001, version 2.01. It holds 68 reactions and 57 genes.
Reactions are grouped by the subsystem they have in other AGORA2 strains.

1. 2,3-Cyclic UMP 3-nucleotidohydrolase (23PDE2), EC 3.1.4.16
   2,3-cyclic UMP(1-) + H2O => 3-UMP(2-) + H+  (cytoplasm)
   Genes: LRH_RS04625 or WP_005686469.1
   MetaNetX MNXR34

2. 2,3-Cyclic CMP 3-nucleotidohydrolase (23PDE4), EC 3.1.4.16
   2,3-Cyclic CMP + H2O => 3-cmp + H+  (cytoplasm)
   Genes: LRH_RS04625 or WP_005686469.1
   MetaNetX MNXR35

3. 2,3-Cyclic AMP 3-nucleotidohydrolase (23PDE7), EC 3.1.4.16
   2,3-Cyclic AMP + H2O => 3-AMP(2-) + H+  (cytoplasm)
   Genes: LRH_RS04625 or WP_005686469.1
   MetaNetX MNXR36

4. 2,3-Cyclic GMP 3-nucleotidohydrolase (23PDE9), EC 3.1.4.16
   2,3-Cyclic GMP + H2O => 3-GMP + H+  (cytoplasm)
   Genes: WP_005686469.1 or LRH_RS04625
   MetaNetX MNXR37

5. Adenylate Kinase (ADK1), EC 2.7.4.3
   AMP + ATP <=> 2 ADP  (cytoplasm)
   Genes: 486408.6.1946_17.peg
   Rhea 12976; KEGG R00127; MetaNetX MNXR95450

6. adenylate kinase (Inorganic triphosphate) (ADK2), EC 2.7.4.3
   AMP + triphosphate(5-) <=> ADP + Diphosphate  (cytoplasm)
   Genes: LRH_RS03980 or EL173_RS12660 [WP_005686740.1]
   MetaNetX MNXR480

7. Adentylate Kinase (GTP) (ADK3), EC 2.7.4.10, 2.7.4.4
   AMP + GTP <=> ADP + GDP  (cytoplasm)
   Genes: 486408.6.1946_17.peg
   MetaNetX MNXR95452

8. Adenylate Cyclase (ADNCYC), EC 4.6.1.1
   ATP => 3,5-cyclic AMP(1-) + Diphosphate  (cytoplasm)
   Genes: LRH_RS02825 or WP_005687249.1 or LRH_RS02825 or WP_005687249.1
   Rhea 15392; KEGG R00089; MetaNetX MNXR95444

9. Adenosine Kinase (ADNK1), EC 2.7.1.20, 2.7.1.74
   Adenosine + ATP => ADP + AMP + H+  (cytoplasm)
   Genes: LRH_RS00925 or WP_005687992.1
   Rhea 20827; KEGG R00185; MetaNetX MNXR95456

10. ADPribose Diphosphatase (ADPRDP), EC 3.6.1.13
   ADPribose + H2O => AMP + 2 H+ + alpha-D-Ribose 5-phosphate  (cytoplasm)
   Genes: WP_005684951.1 or WP_015765103.1 or LRH_RS07220 or LRH_RS02255 or WP_005687028.1 or WP_005684738.1 or WP_005684944.1 or WP_005685220.1
   MetaNetX MNXR95480

11. 3, 5-Bisphosphate Nucleotidase (BPNT), EC 3.1.3.7, 3.1.3.97
   H2O + adenosine 3,5-bismonophosphate(4-) => AMP + phosphate  (cytoplasm)
   Rhea 10043; KEGG R00188; MetaNetX MNXR96321

12. ATPcytidine 5-Phosphotransferase (CYTDK1), EC 2.7.1.213, 2.7.1.48
   ATP + Cytidine => ADP + CMP + H+  (cytoplasm)
   Genes: LRH_RS11785 or WP_005684428.1 or WP_005717254.1
   Rhea 24677; KEGG R00513; MetaNetX MNXR97041

13. cytidine kinase (GTP) (CYTDK2), EC 2.7.1.213, 2.7.1.48
   Cytidine + GTP => CMP + GDP + H+  (cytoplasm)
   Genes: LRH_RS11785 or WP_005717254.1 or WP_005684428.1
   Rhea 28165; KEGG R00517; MetaNetX MNXR97042

14. Cytidylate Kinase (CMP) (CYTK1), EC 2.7.4.14, 2.7.4.25
   ATP + CMP <=> ADP + CDP  (cytoplasm)
   Genes: LRH_RS04710 or WP_005686435.1
   Rhea 11603; KEGG R00512; MetaNetX MNXR97047

15. adenylate kinase (CTP) (ADK5)
   AMP + CTP <=> ADP + CDP  (cytoplasm)
   Genes: 486408.6.1946_17.peg

16. Nucleoside-Diphosphate Kinase (ATP:CDP) (NDPK3), EC 2.7.4.6
   ATP + CDP <=> ADP + CTP  (cytoplasm)
   Genes: LRH_RS07700 or WP_005685480.1
   Rhea 25240; KEGG R00570; MetaNetX MNXR101936

17. ribonucleoside-triphosphate reductase (CTP) (RNTR3), EC 1.17.4.2
   CTP + Reduced thioredoxin => dCTP + H2O + Oxidized thioredoxin  (cytoplasm)
   Genes: LRH_RS03280
   KEGG R02022; MetaNetX MNXR104076

18. adenylate kinase (dCTP) (ADK8)
   AMP + dCTP <=> ADP + dCDP  (cytoplasm)
   Genes: 486408.6.1946_17.peg

19. Cytidylate Kinase (dCMP) (CYTK2), EC 2.7.4.13, 2.7.4.14, 2.7.4.25
   ATP + dCMP <=> ADP + dCDP  (cytoplasm)
   Genes: WP_005686435.1 or LRH_RS04710
   Rhea 25097; KEGG R01665; MetaNetX MNXR97053

20. Nucleoside-Diphosphate Kinase (ATP:dCDP) (NDPK7), EC 2.7.4.6
   ATP + dCDP <=> ADP + dCTP  (cytoplasm)
   Genes: LRH_RS07700 or WP_005685480.1
   Rhea 27681; KEGG R02326; MetaNetX MNXR101939

21. Ribonucleoside-Diphosphate Reductase (CDP) (RNDR3), EC 1.17.4.1
   CDP + Reduced thioredoxin => dCDP + H2O + Oxidized thioredoxin  (cytoplasm)
   Genes: LRH_RS06160 and LRH_RS13520 and LRH_RS06155
   KEGG R02024; MetaNetX MNXR104064

22. Deoxyadenosine Deaminase (DADA), EC 3.5.4.4
   2-deoxyadenosine + H2O + H+ => Deoxyinosine + Ammonium  (cytoplasm)
   Genes: WP_005684668.1 or LRH_RS10840
   Rhea 28193; KEGG R02556; MetaNetX MNXR97076

23. Deoxyadenosine Kinase (DADNK), EC 2.7.1.145, 2.7.1.74, 2.7.1.76
   ATP + 2-deoxyadenosine => ADP + dAMP(2-) + H+  (cytoplasm)
   Genes: LRH_RS10125 and LRH_RS10125
   Rhea 23455; KEGG R02089; MetaNetX MNXR97079

24. ATP:AMP Phosphotransferase Ec:2.7.4.11 (r0345)
   ATP + dAMP(2-) <=> ADP + dADP  (cytoplasm)
   Genes: EL173_RS12660 [WP_005686740.1] or LRH_RS03980
   MetaNetX MNXR68634

25. adenylate kinase (dATP) (ADK7)
   AMP + dATP <=> ADP + dADP  (cytoplasm)
   Genes: 486408.6.1946_17.peg

26. guanylate kinase (GMPdATP) (GK2), EC 2.7.4.8
   dATP + GMP <=> dADP + GDP  (cytoplasm)
   Genes: EL173_RS10385 [WP_005687185.1] or LRH_RS11980 or gmk [WP_005684381.1] or LRH_RS02980
   MetaNetX MNXR69139

27. Nucleoside-Diphosphate Kinase (ATP:dADP) (NDPK8), EC 2.7.4.6
   ATP + dADP <=> ADP + dATP  (cytoplasm)
   Genes: LRH_RS07700 or WP_005685480.1
   Rhea 27677; KEGG R01137; MetaNetX MNXR101940

28. Deoxyuridine Kinase (ATP:Deoxyuridine) (DURIK1), EC 2.7.1.145, 2.7.1.21
   ATP + Deoxyuridine => ADP + dUMP + H+  (cytoplasm)
   Genes: LRH_RS09890 or WP_005684919.1
   Rhea 28209; KEGG R02099; MetaNetX MNXR97817

29. Thymidylate Synthase (TMDS), EC 2.1.1.45
   dUMP + 5,10-Methylenetetrahydrofolate => 7,8-Dihydrofolate + dTMP  (cytoplasm)
   Genes: 486408.6.1792_20.peg
   KEGG R02101; MetaNetX MNXR104889

30. DTMP Kinase (DTMPK), EC 2.7.4.12, 2.7.4.13, 2.7.4.9
   ATP + dTMP => ADP + dTDP  (cytoplasm)
   Genes: LRH_RS03200 or WP_005687104.1
   Rhea 13520; KEGG R02094; MetaNetX MNXR97804

31. adenylate kinase (dTTP) (ADK10)
   AMP + dTTP <=> ADP + dTDP  (cytoplasm)
   Genes: 486408.6.1946_17.peg

32. Nucleoside-Diphosphate Kinase (ATP:dTDP) (NDPK4), EC 2.7.4.6
   ATP + dTDP <=> ADP + dTTP  (cytoplasm)
   Genes: LRH_RS07700 or WP_005685480.1
   Rhea 27685; KEGG R02093; MetaNetX MNXR101937

33. ATP:dUMP Phosphotransferase (URIDK3), EC 3.2.1.18
   ATP + dUMP <=> ADP + dUDP  (cytoplasm)
   Genes: LRH_RS11980 or EL173_RS10385 [WP_005687185.1] or gmk [WP_005684381.1] or LRH_RS02980 or WP_005687104.1
   MetaNetX MNXR70065

34. adenylate kinase (dUTP) (ADK11)
   AMP + dUTP <=> ADP + dUDP  (cytoplasm)
   Genes: 486408.6.1946_17.peg

35. Nucleoside-Diphosphate Kinase (ATP:dUDP) (NDPK6), EC 2.7.4.6
   ATP + dUDP <=> ADP + dUTP  (cytoplasm)
   Genes: LRH_RS07700 or WP_005685480.1
   Rhea 28585; KEGG R02331; MetaNetX MNXR101938

36. Deoxyuridine Phosphorylase (DURIPP), EC 2.4.2.1, 2.4.2.2, 2.4.2.3, 2.4.2.4
   Deoxyuridine + phosphate <=> 2-Deoxy-D-ribose 1-phosphate + uracil  (cytoplasm)
   Genes: LRH_RS01900 or WP_005684669.1 or LRH_RS10835 or deoD [WP_005687642.1]
   Rhea 22827; KEGG R02484; MetaNetX MNXR97818

37. Guanosine ribohydrolase (GNNUC), EC 3.2.2.1
   Guanosine + H2O => Guanine + D-ribose  (cytoplasm)
   Genes: LRH_RS09200
   MetaNetX MNXR69180

38. Inosine hydrolase (INSH), EC 3.2.2.8
   H2O + Inosine => Hypoxanthine + D-ribose  (cytoplasm)
   Genes: LRH_RS09200 or WP_005687994.1
   MetaNetX MNXR69281

39. Nucleoside-Diphosphate Kinase (ATP:GDP) (NDPK1), EC 2.7.4.6
   ATP + GDP <=> ADP + GTP  (cytoplasm)
   Genes: LRH_RS07700 or WP_005685480.1
   Rhea 27689; KEGG R00330; MetaNetX MNXR96119

40. Nucleoside-Diphosphate Kinase (ATP:DIDP) (NDPK10), EC 2.7.4.6
   ATP + dIDP <=> ADP + dITP(4-)  (cytoplasm)
   Genes: WP_005685480.1
   Rhea 30942; KEGG R03530; MetaNetX MNXR101934

41. Nucleoside-Diphosphate Kinase (ATP:UDP) (NDPK2), EC 2.7.4.6
   ATP + UDP <=> ADP + UTP  (cytoplasm)
   Genes: 486408.6.1184_16.peg
   Rhea 25101; KEGG R00156; MetaNetX MNXR101935

42. CTP Synthase (NH3) (CTPS1), EC 6.3.4.2
   ATP + Ammonium + UTP => ADP + CTP + 2 H+ + phosphate  (cytoplasm)
   Genes: LRH_RS04180 or LRH_RS09525 or WP_005685012.1
   Rhea 16600; KEGG R00571; MetaNetX MNXR96944

43. UTPcytidine 5-phosphotransferase (CYTDK4), EC 2.7.1.48
   Cytidine + UTP => CMP + H+ + UDP  (cytoplasm)
   Genes: LRH_RS11785 or WP_005684428.1 or WP_005717254.1
   MetaNetX MNXR73672

44. ribonucleoside-triphosphate reductase (UTP) (RNTR4), EC 1.17.4.2
   Reduced thioredoxin + UTP => dUTP + H2O + Oxidized thioredoxin  (cytoplasm)
   Genes: LRH_RS03280
   KEGG R02023; MetaNetX MNXR104079

45. Uridine triphosphate:AMP phosphotransferase (UTPATPT), EC 2.7.4.10
   AMP + UTP <=> ADP + UDP  (cytoplasm)
   Genes: 486408.6.1946_17.peg
   MetaNetX MNXR73615

46. ATP:nucleoside-phosphate phosphotransferase (NPPH)
   ATP + Nucleoside phosphate <=> ADP + Nucleoside diphosphate  (cytoplasm)
   Genes: LRH_RS02980 or EL173_RS10385 [WP_005687185.1] or LRH_RS11980 or gmk [WP_005684381.1]

47. Purine-Nucleoside Phosphorylase (Adenosine) (PUNP1), EC 2.4.2.1
   Adenosine + phosphate <=> Adenine + alpha-D-Ribose 1-phosphate  (cytoplasm)
   Genes: LRH_RS01900 or deoD [WP_005687642.1]
   Rhea 27645; KEGG R01561; MetaNetX MNXR103343

48. Purine-Nucleoside Phosphorylase (Xanthosine) (PUNP7), EC 2.4.2.-, 2.4.2.1
   phosphate + xanthosine <=> alpha-D-Ribose 1-phosphate + Xanthine  (cytoplasm)
   Genes: LRH_RS01900 or deoD [WP_005687642.1]
   Rhea 27641; KEGG R02297; MetaNetX MNXR103349

49. Ribonucleoside-Diphosphate Reductase (ADP) (RNDR1), EC 1.17.4.1
   ADP + Reduced thioredoxin => dADP + H2O + Oxidized thioredoxin  (cytoplasm)
   Genes: LRH_RS13520 and LRH_RS06160 and LRH_RS06155
   KEGG R02017; MetaNetX MNXR104060

50. Ribonucleoside-Diphosphate Reductase (GDP) (RNDR2), EC 1.17.4.1
   GDP + Reduced thioredoxin => dGDP + H2O + Oxidized thioredoxin  (cytoplasm)
   Genes: LRH_RS06160 and LRH_RS13520 and LRH_RS06155
   KEGG R02019; MetaNetX MNXR104062

51. adenylate kinase (dGTP) (ADK9)
   AMP + dGTP <=> ADP + dGDP  (cytoplasm)
   Genes: 486408.6.1946_17.peg

52. Deoxyguanylate Kinase (dGMP:ATP) (DGK1), EC 2.7.4.12, 2.7.4.13, 2.7.4.8
   ATP + dGMP <=> ADP + dGDP  (cytoplasm)
   Genes: LRH_RS11980 or EL173_RS10385 [WP_005687185.1] or gmk [WP_005684381.1] or LRH_RS02980 or LRH_RS11980 or EL173_RS10385 [WP_005687185.1] or gmk [WP_005684381.1] or LRH_RS02980
   Rhea 12700; KEGG R02090; MetaNetX MNXR97320

53. Nucleoside-Diphosphate Kinase (ATP:dGDP) (NDPK5), EC 2.7.4.6
   ATP + dGDP <=> ADP + dGTP  (cytoplasm)
   Genes: LRH_RS07700 or WP_005685480.1
   Rhea 27693; KEGG R01857; MetaNetX MNXR96118

54. Ribonucleoside-Diphosphate Reductase (UDP) (RNDR4), EC 1.17.4.1
   Reduced thioredoxin + UDP => dUDP + H2O + Oxidized thioredoxin  (cytoplasm)
   Genes: LRH_RS06155 and LRH_RS06160 and LRH_RS13520
   KEGG R02018; MetaNetX MNXR104066

55. ribonucleoside-triphosphate reductase (ATP) (RNTR1), EC 1.17.4.2
   ATP + Reduced thioredoxin => dATP + H2O + Oxidized thioredoxin  (cytoplasm)
   Genes: LRH_RS03280
   KEGG R02014; MetaNetX MNXR104070

56. ribonucleoside-triphosphate reductase (GTP) (RNTR2), EC 1.17.4.2
   GTP + Reduced thioredoxin => dGTP + H2O + Oxidized thioredoxin  (cytoplasm)
   Genes: LRH_RS03280
   KEGG R02020; MetaNetX MNXR104073

57. Thymidine Kinase (ATP:Thymidine) (TMDK1), EC 2.7.1.145, 2.7.1.21
   ATP + Thymidine => ADP + dTMP + H+  (cytoplasm)
   Genes: WP_005684919.1 or LRH_RS09890
   KEGG R01567; MetaNetX MNXR104885

58. UMP Kinase (UMPK), EC 2.7.4.14, 2.7.4.22, 2.7.4.4
   ATP + UMP <=> ADP + UDP  (cytoplasm)
   Genes: EL173_RS12660 [WP_005686740.1] or LRH_RS03980 or gmk [WP_005684381.1] or LRH_RS11980 or EL173_RS10385 [WP_005687185.1] or LRH_RS02980
   KEGG R00158; MetaNetX MNXR105118

59. ATP:Deoxyguanosine 5-Phosphotransferase (r0456), EC 2.7.1.113
   ATP + Deoxyguanosine => ADP + dGMP + H+  (cytoplasm)
   Genes: (LRH_RS10125 and LRH_RS10125) or LRH_RS10125
   MetaNetX MNXR1527

60. Guanosine Aminohydrolase (r1384), EC 3.5.4.15
   Guanosine + H2O + H+ <=> Ammonium + xanthosine  (cytoplasm)
   Genes: LRH_RS02210 or WP_005687495.1
   KEGG R02145; MetaNetX MNXR105466

61. Xanthosine hydrolase (XTSNH), EC 3.2.2.8
   H2O + xanthosine => D-ribose + Xanthine  (cytoplasm)
   Genes: LRH_RS09200
   MetaNetX MNXR70077

62. Adenylosuccinate Synthase (ADSS), EC 6.3.4.4
   L-aspartate + GTP + IMP => N6-(1,2-Dicarboxyethyl)-AMP + GDP + 2 H+ + phosphate  (cytoplasm)
   Genes: 486408.6.2079.peg
   Rhea 15756; KEGG R01135; MetaNetX MNXR95495

63. ITPcytidine 5-phosphotransferase (CYTDK3), EC 2.7.4.14
   Cytidine + ITP(3-) => CMP + H+ + IDP(3-)  (cytoplasm)
   Genes: LRH_RS04710 or WP_005686435.1
   MetaNetX MNXR73711

64. Nucleoside-Diphosphate Kinase (ATP:IDP) (NDPK9), EC 2.7.4.6
   ATP + IDP(3-) <=> ADP + ITP(3-)  (cytoplasm)
   Genes: LRH_RS07700 or WP_005685480.1
   Rhea 30350; KEGG R00722; MetaNetX MNXR101941

65. Guanylate Kinase (GMP:ATP) (GK1), EC 2.7.4.8
   ATP + GMP <=> ADP + GDP  (cytoplasm)
   Genes: EL173_RS10385 [WP_005687185.1] or LRH_RS11980 or gmk [WP_005684381.1] or LRH_RS02980 or LRH_RS02980 or EL173_RS10385 [WP_005687185.1] or LRH_RS11980 or gmk [WP_005684381.1]
   Rhea 20783; KEGG R00332; MetaNetX MNXR100144

66. GMP Reductase (GMPR), EC 1.7.1.7
   GMP + 2 H+ + NADPH => IMP + NADP+ + Ammonium  (cytoplasm)
   Genes: 486408.6.2187.peg
   Rhea 17188; KEGG R01134; MetaNetX MNXR100382

67. IMP Dehydrogenase (IMPD), EC 1.1.1.205
   H2O + IMP + NAD+ => H+ + NADH + Xanthosine 5-phosphate  (cytoplasm)
   Genes: 486408.6.2218_19.peg or 486408.6.515_19.peg
   Rhea 11711; KEGG R01130; MetaNetX MNXR100830

68. GMP Synthase (GMPS2), EC 6.3.5.2
   ATP + L-glutamine + H2O + Xanthosine 5-phosphate => AMP + L-glutamate + GMP + 2 H+ + Diphosphate  (cytoplasm)
   Genes: 486408.6.1047_17.peg
   Rhea 11683; KEGG R01231; MetaNetX MNXR100384

Genes: LRH_RS04625, WP_005686469.1, 486408.6.1946_17.peg, LRH_RS03980, EL173_RS12660, LRH_RS02825, WP_005687249.1, LRH_RS00925, WP_005687992.1, WP_005684951.1, WP_015765103.1, LRH_RS07220, LRH_RS02255, WP_005687028.1, WP_005684738.1, WP_005684944.1, WP_005685220.1, 486408.6.2079.peg, LRH_RS04180, LRH_RS09525, WP_005685012.1, LRH_RS11785, WP_005684428.1, WP_005717254.1, LRH_RS04710, WP_005686435.1, WP_005684668.1, LRH_RS10840, LRH_RS10125, LRH_RS11980, EL173_RS10385, gmk, LRH_RS02980, LRH_RS03200, WP_005687104.1, LRH_RS09890, WP_005684919.1, LRH_RS01900, WP_005684669.1, LRH_RS10835, deoD, 486408.6.2187.peg, 486408.6.1047_17.peg, LRH_RS09200, 486408.6.2218_19.peg, 486408.6.515_19.peg, WP_005687994.1, LRH_RS07700, WP_005685480.1, 486408.6.1184_16.peg, LRH_RS13520, LRH_RS06160, LRH_RS06155, LRH_RS03280, 486408.6.1792_20.peg, LRH_RS02210, WP_005687495.1